Murein Biosynthesis in an organism or community that the file does not name
Subsystem of model_1 (rafaefarrukh/BSc_Thesis), a genome-scale metabolic model of an organism or community that the file does not name. It holds 15 reactions and 9 genes.
The model file names no subsystems; reactions are grouped by the subsystem or pathway that their identifiers have in BiGG, VMH, KEGG or MetaCyc, so a group may be only a fragment of its pathway.

1. Murein polymerizing transglycosylase
   2 Undecaprenyl-diphospho-N-acetylmuramoyl-(N-acetylglucosamine)-L-ala-D-glu-meso-2,6-diaminopimeloyl-D-ala-D-ala [cytosol] → 2 H+ [cytosol] + Two linked disacharide pentapeptide murein units (uncrosslinked, middle of chain) [periplasm] + 2 Undecaprenyl diphosphate [cytosol]
   Genes: BHNFPM_01936 or BHNFPM_01941 or BHNFPM_04075 or (BHNFPM_01941 and BHNFPM_04203)
   MetaNetX MNXR143249

2. Murein crosslinking transpeptidase 1A:(A2pm->D-ala) (periplasm)
   Two linked disacharide pentapeptide murein units (uncrosslinked, middle of chain) → D-Alanine + Two disacharide linked murein units, pentapeptide crosslinked tetrapeptide (A2pm->D-ala) (middle of chain)  (periplasm)
   Genes: BHNFPM_03033
   MetaNetX MNXR101426

3. Murein D,D-carboxypeptidase (murein5px4p) (periplasm), EC 3.4.16.4
   H2O + Two disacharide linked murein units, pentapeptide crosslinked tetrapeptide (A2pm->D-ala) (middle of chain) → D-Alanine + Two disacharide linked murein units, tetrapeptide corsslinked tetrapeptide (A2pm->D-ala) (middle of chain)  (periplasm)
   Genes: BHNFPM_00236 or BHNFPM_02318 or BHNFPM_02766
   MetaNetX MNXR143206

4. Murein L,D-carboxypeptidase (murein5px4p) (periplasm), EC 3.4.17.13
   H2O + Two disacharide linked murein units, pentapeptide crosslinked tetrapeptide (A2pm->D-ala) (middle of chain) → D-Alanyl-D-alanine + Two disacharide linked murein units, tripeptide crosslinked tetrapeptide (A2pm->D-ala) (middle of chain)  (periplasm)
   Genes: BHNFPM_03557
   MetaNetX MNXR143237

5. Murein crosslinking transpeptidase 1B:(A2pm->A2pm) (periplasm)
   Two linked disacharide pentapeptide murein units (uncrosslinked, middle of chain) → D-Alanyl-D-alanine + Two disacharide linked murein units, pentapeptide corsslinked tripeptide (A2pm->A2pm) (middle of chain)  (periplasm)
   Genes: BHNFPM_03033 or BHNFPM_03557
   MetaNetX MNXR143204

6. Murein L,D-carboxypeptidase (murein5px3p) (periplasm), EC 3.4.17.13
   H2O + Two disacharide linked murein units, pentapeptide corsslinked tripeptide (A2pm->A2pm) (middle of chain) → D-Alanyl-D-alanine + Two disacharide linked murein units, tripeptide crosslinked tripeptide (A2pm->A2pm) (middle of chain)  (periplasm)
   Genes: BHNFPM_03557
   MetaNetX MNXR143241

7. Murein D,D-carboxypeptidase (murein5p5p) (periplasm), EC 3.4.16.4
   H2O + Two linked disacharide pentapeptide murein units (uncrosslinked, middle of chain) → D-Alanine + Two linked disacharide pentapeptide and tetrapeptide murein units (uncrosslinked, middle of chain)  (periplasm)
   Genes: BHNFPM_00236 or BHNFPM_02318 or BHNFPM_02766
   MetaNetX MNXR101431

8. Murein D,D-carboxypeptidase (murein5p4p) (periplasm), EC 3.4.16.4
   H2O + Two linked disacharide pentapeptide and tetrapeptide murein units (uncrosslinked, middle of chain) → D-Alanine + Two linked disacharide tetrapeptide murein units (uncrosslinked, middle of chain)  (periplasm)
   Genes: BHNFPM_00236 or BHNFPM_02318 or BHNFPM_02766
   MetaNetX MNXR143208

9. Murein L,D-carboxypeptidase (murein4p4p) (periplasm), EC 3.4.17.13
   H2O + Two linked disacharide tetrapeptide murein units (uncrosslinked, middle of chain) → D-Alanine + Two linked disacharide tetrapeptide and tripeptide murein units (uncrosslinked, middle of chain)  (periplasm)
   Genes: BHNFPM_03557
   MetaNetX MNXR143238

10. Murein L,D-carboxypeptidase (murein4p3p) (periplasm), EC 3.4.17.13
   H2O + Two linked disacharide tetrapeptide and tripeptide murein units (uncrosslinked, middle of chain) → D-Alanine + Two linked disacharide tripeptide murein units (uncrosslinked, middle of chain)  (periplasm)
   Genes: BHNFPM_03557
   MetaNetX MNXR143240

11. Murein L,D-carboxypeptidase (murein5p5p) (periplasm), EC 3.4.17.13
   H2O + Two linked disacharide pentapeptide murein units (uncrosslinked, middle of chain) → D-Alanyl-D-alanine + Two linked disacharide pentapeptide and tripeptide murein units (uncrosslinked, middle of chain)  (periplasm)
   Genes: BHNFPM_03557
   MetaNetX MNXR143239

12. Murein D,D-carboxypeptidase (murein5p3p) (periplasm), EC 3.4.16.4
   H2O + Two linked disacharide pentapeptide and tripeptide murein units (uncrosslinked, middle of chain) → D-Alanine + Two linked disacharide tetrapeptide and tripeptide murein units (uncrosslinked, middle of chain)  (periplasm)
   Genes: BHNFPM_00236 or BHNFPM_02318 or BHNFPM_02766
   MetaNetX MNXR143209

13. Murein polymerizing transglycosylase 2 (three linked units)
   Two linked disacharide pentapeptide murein units (uncrosslinked, middle of chain) [periplasm] + Undecaprenyl-diphospho-N-acetylmuramoyl-(N-acetylglucosamine)-L-ala-D-glu-meso-2,6-diaminopimeloyl-D-ala-D-ala [cytosol] → H+ [cytosol] + Three linked disacharide pentapeptide murein units (uncrosslinked, middle of chain) [periplasm] + Undecaprenyl diphosphate [cytosol]
   Genes: BHNFPM_01941 or (BHNFPM_01941 and BHNFPM_04075)
   MetaNetX MNXR143250

14. Murein crosslinking transpeptidase 1A:(A2pm->D-ala) (periplasm)
   Three linked disacharide pentapeptide murein units (uncrosslinked, middle of chain) → 2 D-Alanine + Three disacharide linked murein units (pentapeptide crosslinked tetrapeptide (A2pm->D-ala) tetrapeptide corsslinked tetrapeptide (A2pm->D-ala)) (middle of chain)  (periplasm)
   Genes: BHNFPM_03033
   MetaNetX MNXR143205

15. Murein D,D-carboxypeptidase (murein5px4px4p) (periplasm), EC 3.4.16.4
   H2O + Three disacharide linked murein units (pentapeptide crosslinked tetrapeptide (A2pm->D-ala) tetrapeptide corsslinked tetrapeptide (A2pm->D-ala)) (middle of chain) → D-Alanine + Three disacharide linked murein units (tetrapeptide crosslinked tetrapeptide (A2pm->D-ala) & tetrapeptide corsslinked tetrapeptide (A2pm->D-ala)) (middle of chain)  (periplasm)
   Genes: BHNFPM_00236 or BHNFPM_02318 or BHNFPM_02766
   MetaNetX MNXR143207

Genes: BHNFPM_03033, BHNFPM_03557, BHNFPM_00236, BHNFPM_02318, BHNFPM_02766, BHNFPM_01936, BHNFPM_01941, BHNFPM_04075, BHNFPM_04203